Path2Models BMID000000141873: D-Arginine and D-ornithine metabolism
Organism: Staphylococcus aureus subsp. aureus M013
3 reactions and 1 gene.
The model assigns no subsystems; reactions are grouped by the KEGG pathway of their KEGG reaction, so a group may be only a fragment of its pathway. Arrows are two-way because the pipeline did not curate directions.

- D-argininium(1+) + a 2-oxocarboxylate ⇌ 5-guanidino-2-oxopentanoate + a D-amino acid in the intracellular. D-Arginine:2-oxoglutarate aminotransferase (EC 2.6.1.21), encoded by M013TW_1765.
- D-ornithinium(1+) + a 2-oxocarboxylate ⇌ 5-amino-2-oxopentanoic acid zwitterion + a D-amino acid in the intracellular. D-Ornithine:2-oxoglutarate aminotransferase (EC 2.6.1.21), encoded by M013TW_1765.
- NH4(+) + 5-amino-2-oxopentanoic acid zwitterion + hydrogen peroxide ⇌ D-ornithinium(1+) + H2O + dioxygen in the intracellular. D-Ornithine:oxygen oxidoreductase (deaminating) (EC 1.4.3.3), encoded by M013TW_1765.